Ubiquinone and other terpenoid-quinone biosynthesis in Cutibacterium acnes HL020PA1
Subsystem of AGORA2 Cutibacterium acnes HL020PA1, a genome-scale metabolic model of Cutibacterium acnes HL020PA1, version 2.01. It holds 20 reactions and 9 genes.

- 2-Demethylmenaquinol 8 + S-Adenosyl-L-methionine => S-Adenosyl-L-homocysteine + H+ + Menaquinol 8 in the cytosol. S-adenosylmethione:2-demthylmenaquinole methyltransferase (menaquinone 8) (EC 2.1.1.163), no gene assigned.
- 2-Demethylmenaquinone 8 + S-Adenosyl-L-methionine <=> S-Adenosyl-L-homocysteine + H+ + Menaquinone 8 in the cytosol. S-adenosylmethione:2-demthylmenaquinone methyltransferase (menaquinone 8), encoded by 765065.3.1269.peg.
- chorismate => 4-hydroxybenzoate + Pyruvate in the cytosol. Chorismate pyruvate lyase (EC 4.1.3.40), no gene assigned.
- 4-hydroxybenzoate + all-trans-Octaprenyl diphosphate => 3-Octaprenyl-4-hydroxybenzoate + Diphosphate in the cytosol. Hydroxybenzoate octaprenyltransferase (EC 2.5.1.39), no gene assigned.
- 3-Octaprenyl-4-hydroxybenzoate + H+ => 2-Octaprenylphenol + CO2 in the cytosol. Octaprenyl-hydroxybenzoate decarboxylase (EC 4.1.1.-), no gene assigned.
- 2-Octaprenylphenol + 2 ATP + 3 H2O + NAD+ => 2-Octaprenyl-6-hydroxyphenol + 2 ADP + 3 H+ + NADH + 2 phosphate in the cytosol. 2-Octaprenylphenol hydroxylase (anaerobic), no gene assigned.
- 2-Octaprenyl-6-hydroxyphenol + S-Adenosyl-L-methionine => 2-Octaprenyl-6-methoxyphenol + S-Adenosyl-L-homocysteine + H+ in the cytosol. 2-octaprenyl-6-hydroxyphenol methylase (EC 2.1.1.222, 2.1.1.64), no gene assigned.
- 2-Octaprenyl-6-methoxyphenol + 2 ATP + 3 H2O + NAD+ => 2-Octaprenyl-6-methoxy-1,4-benzoquinol + 2 ADP + 3 H+ + NADH + 2 phosphate in the cytosol. 2-octaprenyl-6-methoxyphenol hydroxylase (anaerobic) (EC 1.14.13.-), no gene assigned.
- 2-Octaprenyl-6-methoxy-1,4-benzoquinol + S-Adenosyl-L-methionine => 2-Octaprenyl-3-methyl-6-methoxy- 1,4-benzoquinol + S-Adenosyl-L-homocysteine + H+ in the cytosol. 2-Octaprenyl-6-methoxy-benzoquinol methylase (EC 2.1.1.201), no gene assigned.
- 2-Octaprenyl-3-methyl-6-methoxy- 1,4-benzoquinol + 2 ATP + 3 H2O + NAD+ => 2-Octaprenyl-3-methyl-5-hydroxy-6-methoxy-1,4-benzoquinol + 2 ADP + 3 H+ + NADH + 2 phosphate in the cytosol. 2-Octaprenyl-3-methyl-6-methoxy-1,4-benzoquinol hydroxylase (anaerobic) (EC 1.14.13.-), no gene assigned.
- 2-Octaprenyl-3-methyl-5-hydroxy-6-methoxy-1,4-benzoquinol + S-Adenosyl-L-methionine => S-Adenosyl-L-homocysteine + H+ + Ubiquinol-8 in the cytosol. 3-Dimethylubiquinonol 3-methyltransferase (EC 2.1.1.64), no gene assigned.
- chorismate <=> Isochorismate in the cytosol. isochorismate synthase (EC 5.4.99.6), encoded by 765065.3.1831.peg.
- 2-Oxoglutarate + H+ + Isochorismate => 2-Succinyl-5-enolpyruvyl-6-hydroxy-3-cyclohexene-1-carboxylate + CO2 in the cytosol. 2-succinyl-5-enolpyruvyl-6-hydroxy-3-cyclohexene-1-carboxylic-acid synthase (EC 2.2.1.9), encoded by 765065.3.1832.peg.
- 2-Succinyl-5-enolpyruvyl-6-hydroxy-3-cyclohexene-1-carboxylate => 2-Succinyl-6-hydroxy-2,4-cyclohexadiene-1-carboxylate + Pyruvate in the cytosol. 2-succinyl-6-hydroxy-2,4-cyclohexadiene-1-carboxylate synthase (EC 4.2.99.20), no gene assigned.
- 2-Succinyl-6-hydroxy-2,4-cyclohexadiene-1-carboxylate => H2O + o-Succinylbenzoate in the cytosol. O-succinylbenzoate-CoA synthase (EC 4.2.1.-), encoded by 765065.3.1833.peg.
- ATP + CoA + o-Succinylbenzoate => AMP + Diphosphate + O-Succinylbenzoyl-CoA in the cytosol. o-succinylbenzoate-CoA ligase (EC 6.2.1.26), encoded by 765065.3.1829.peg.
- H+ + O-Succinylbenzoyl-CoA => 1,4-Dihydroxy-2-naphthoyl-CoA + H2O in the cytosol. 1,4-dihydroxy-2-naphthoyl-CoA synthase, encoded by HMPREF9563_RS02680.
- 1,4-Dihydroxy-2-naphthoyl-CoA + H2O => CoA + 1,4-Dihydroxy-2-naphthoate + H+ in the cytosol. 1,4-dihydroxy-2-naphthoyl-CoA hydrolase, encoded by 765065.3.1951.peg.
- 1,4-Dihydroxy-2-naphthoate + all-trans-Octaprenyl diphosphate => 2-Demethylmenaquinone 8 + CO2 + H+ + Diphosphate in the cytosol. 1,4-dihydroxy-2-naphthoate octaprenyltransferase, encoded by 765065.3.1261.peg.
- O-Succinylbenzoyl-CoA => CoA + 1,4-Dihydroxy-2-naphthoate in the cytosol. naphthoate synthase (EC 4.1.3.36), encoded by 765065.3.1828.peg.